Nitrogen metabolism in Plasmodium falciparum 3D7
Subsystem of pfal_GII (Chenmengpin/computational-biology), a genome-scale metabolic model of Plasmodium falciparum 3D7. It holds 6 reactions and 5 genes.

1. glutamate dehydrogenase (NADP), apicoplast
   L-Glutamate + H2O + Nicotinamideadeninedinucleotidephosphate <-> 2-Oxoglutarate + H+ + Nicotinamideadeninedinucleotidephosphate-reduced + Ammonium  (apicoplast)
   Genes: GDH1 [PF3D7_1416500] or GDH2 [PF3D7_1430700]

2. Carbamoyl-phosphate synthase (ammonia), EC 6.3.4.16, 6.3.5.5
   2 ATP + Bicarbonate + Ammonium -> 2 ADP + Carbamoylphosphate + 2 H+ + Phosphate  (cytosol)
   Genes: cpsSII [PF3D7_1308200]

3. carbamoyl-phosphate synthase (glutamine-hydrolysing), EC 6.3.5.5
   2 ATP + L-Glutamine + H2O + Bicarbonate -> 2 ADP + Carbamoylphosphate + L-Glutamate + 2 H+ + Phosphate  (cytosol)
   Genes: cpsSII [PF3D7_1308200]

4. glutamine synthetase, EC 6.3.1.2
   ATP + L-Glutamate + Ammonium -> ADP + L-Glutamine + H+ + Phosphate  (cytosol)
   Genes: PF3D7_0922600

5. glutamate dehydrogenase (NAD)
   L-Glutamate + H2O + Nicotinamideadeninedinucleotide <-> 2-Oxoglutarate + H+ + Nicotinamideadeninedinucleotide-reduced + Ammonium  (cytosol)
   Genes: GDH3 [PF3D7_0802000]

6. glutamate dehydrogenase (NADP), EC 1.4.1.13, 1.4.1.3, 1.4.1.4
   L-Glutamate + H2O + Nicotinamideadeninedinucleotidephosphate <-> 2-Oxoglutarate + H+ + Nicotinamideadeninedinucleotidephosphate-reduced + Ammonium  (cytosol)
   Genes: GDH1 [PF3D7_1416500] or GDH2 [PF3D7_1430700]

Genes: cpsSII, PF3D7_0922600, GDH3, GDH1, GDH2